GCA_000018045.1 (dienerlab/2026_strain_course): 2-deoxy-D-glucose 6-phosphate degradation
Organism: an organism or community that the file does not name
6 reactions and 8 genes.

1. beta-D-Glucose:oxygen 1-oxidoreductase (rxn01110_c0), EC 1.1.3.4
   O2 + beta-D-Glucose -> H2O2 + Gluconolactone  (cytosol)

2. 2-Dehydro-3-deoxy-D-gluconate:NAD+ 5-oxidoreductase (rxn01124_c0), EC 1.1.1.125
   NAD + 2-keto-3-deoxygluconate <-> H+ + NADH + 2,5-Diketo-3-deoxy-D-gluconate  (cytosol)
   Genes: CP000822_1_1459 or CP000822_1_2320 or CP000822_1_3442 or CP000822_1_3506

3. D-Fructose 1,6-bisphosphate phosphohydrolase (rxn01491_c0), EC 3.1.3.68
   H2O + D-fructose-1,6-bisphosphate -> Phosphate + D-fructose-1-phosphate  (cytosol)
   Genes: CP000822_1_1458 or CP000822_1_2316

4. rxn12188 (rxn12188_c0), EC 3.1.3.68
   H2O + D-fructose-1-phosphate -> Phosphate + D-Fructose  (cytosol)
   Genes: CP000822_1_1458 or CP000822_1_2316

5. 2-Deoxy-D-glucose 6-phosphate phosphohydrolase (rxn01883_c0), EC 3.1.3.68
   H2O + 2-Deoxy-D-glucose 6-phosphate -> Phosphate + H+ + 2-Deoxy-D-glucose  (cytosol)
   Genes: CP000822_1_1458 or CP000822_1_2316

6. 2-deoxy-D-gluconate 3-dehydrogenase (rxn02842_c0), EC 1.1.1.125
   NAD + 2-Deoxy-D-gluconate <-> H+ + NADH + 3-Dehydro-2-deoxy-D-gluconate  (cytosol)
   Genes: CP000822_1_1459 or CP000822_1_2320 or CP000822_1_3105 or CP000822_1_3442 or CP000822_1_3506 or CP000822_1_4118

Genes: CP000822_1_1459, CP000822_1_2320, CP000822_1_3442, CP000822_1_3506, CP000822_1_1458, CP000822_1_2316, CP000822_1_3105, CP000822_1_4118